EMBL GEMs Neisseria meningitidis MC58: Glycerophospholipid metabolism (part 2 of 2)
Organism: Neisseria meningitidis MC58
162 reactions and 17 genes.
The model file names no subsystems; reactions are grouped by the subsystem or pathway that their identifiers have in BiGG, VMH, KEGG or MetaCyc, so a group may be only a fragment of its pathway.

85. Phosphatidylglycerol phosphate phosphatase (periplasm, n-C14:0) (PGPP140pp)
   H2O + Phosphatidylglycerophosphate (ditetradecanoyl, n-C14:0) => Phosphatidylglycerol (ditetradecanoyl, n-C14:0) + Phosphate  (periplasm)
   Genes: NP_273435.1

86. Phospholipase A1 (phosphatidylglycerol, n-C14:0) (periplasm) (PLIPA1G140pp)
   H2O + Phosphatidylglycerol (ditetradecanoyl, n-C14:0) => 2-Acyl-sn-glycero-3-phosphoglycerol (n-C14:0) + H+ + Tetradecanoate (n-C14:0)  (periplasm)
   Genes: NP_273511.1

87. Phospholipase A2 (phosphatidylglycerol, n-C14:0) (periplasm) (PLIPA2G140pp)
   H2O + Phosphatidylglycerol (ditetradecanoyl, n-C14:0) => 1-Acyl-sn-glycero-3-phosphoglycerol (n-C14:0) + H+ + Tetradecanoate (n-C14:0)  (periplasm)
   Genes: NP_273511.1

88. Lysophospholipase L1 (2-acylglycerophosphoglycerol, n-C14:0) (periplasm) (LPLIPAL1G140pp)
   1-Acyl-sn-glycero-3-phosphoglycerol (n-C14:0) + H2O => Glycerophosphoglycerol + H+ + Tetradecanoate (n-C14:0)  (periplasm)
   Genes: NP_274679.1

89. Phosphatidylglycerol phosphate phosphatase (periplasm, n-C14:1) (PGPP141pp)
   H2O + Phosphatidylglycerophosphate (ditetradec-7-enoyl, n-C14:1) => Phosphatidylglycerol (ditetradec-7-enoyl, n-C14:1) + Phosphate  (periplasm)
   Genes: NP_273435.1

90. Cardiolipin synthase (periplasmic, n-C14:1) (CLPNS141pp)
   2 Phosphatidylglycerol (ditetradec-7-enoyl, n-C14:1) <=> Cardiolipin (tetratetradec-7-enoyl, n-C14:1) + Glycerol  (periplasm)
   Genes: NP_274446.1

91. Cardiolipin hydrolase (periplasm, n-C14:1) (CLPNH141pp)
   Cardiolipin (tetratetradec-7-enoyl, n-C14:1) + H2O => H+ + 1,2-ditetradec-7-enoyl-sn-glycerol 3-phosphate + Phosphatidylglycerol (ditetradec-7-enoyl, n-C14:1)  (periplasm)

92. Phosphatidate phosphatase (periplasmic, n-C14:1) (PAPA141pp)
   H2O + 1,2-ditetradec-7-enoyl-sn-glycerol 3-phosphate => 1,2-Diacyl-sn-glycerol (ditetradec-7-enoyl, n-C14:1) + Phosphate  (periplasm)

93. Phospholipase A2 (phosphatidate, n-C14:1) (periplasm) (PLIPA2A141pp), EC 3.1.1.4
   H2O + 1,2-ditetradec-7-enoyl-sn-glycerol 3-phosphate => 1-tetradec-7-enoyl-sn-glycerol 3-phosphate + H+ + Tetradecenoate (n-C14:1)  (periplasm)
   Genes: NP_273511.1

94. Lysophospholipase L1 (2-acylglycerophosphotidate, n-C14:1) (periplasm) (LPLIPAL1A141pp), EC 3.1.1.5
   1-tetradec-7-enoyl-sn-glycerol 3-phosphate + H2O => Glycerol 3-phosphate + H+ + Tetradecenoate (n-C14:1)  (periplasm)
   Genes: NP_274679.1

95. Phospholipase A1 (phosphatidylglycerol, n-C14:1) (periplasm) (PLIPA1G141pp)
   H2O + Phosphatidylglycerol (ditetradec-7-enoyl, n-C14:1) => 2-Acyl-sn-glycero-3-phosphoglycerol (n-C14:1) + H+ + Tetradecenoate (n-C14:1)  (periplasm)
   Genes: NP_273511.1

96. Phospholipase A2 (phosphatidylglycerol, n-C14:1) (periplasm) (PLIPA2G141pp)
   H2O + Phosphatidylglycerol (ditetradec-7-enoyl, n-C14:1) => 1-Acyl-sn-glycero-3-phosphoglycerol (n-C14:1) + H+ + Tetradecenoate (n-C14:1)  (periplasm)
   Genes: NP_273511.1

97. Lysophospholipase L1 (2-acylglycerophosphoglycerol, n-C14:1) (periplasm) (LPLIPAL1G141pp)
   1-Acyl-sn-glycero-3-phosphoglycerol (n-C14:1) + H2O => Glycerophosphoglycerol + H+ + Tetradecenoate (n-C14:1)  (periplasm)
   Genes: NP_274679.1

98. Cardiolipin synthase (periplasmic, n-C16:0) (CLPNS160pp)
   2 Phosphatidylglycerol (dihexadecanoyl, n-C16:0) <=> Cardiolipin (tetrahexadecanoyl, n-C16:0) + Glycerol  (periplasm)
   Genes: NP_274446.1

99. Cardiolipin hydrolase (periplasm, n-C16:0) (CLPNH160pp)
   Cardiolipin (tetrahexadecanoyl, n-C16:0) + H2O => H+ + 1,2-dihexadecanoyl-sn-glycerol 3-phosphate + Phosphatidylglycerol (dihexadecanoyl, n-C16:0)  (periplasm)

100. Phospholipase A2 (phosphatidate, n-C16:0) (periplasm) (PLIPA2A160pp), EC 3.1.1.4
   H2O + 1,2-dihexadecanoyl-sn-glycerol 3-phosphate => 1-hexadecanoyl-sn-glycerol 3-phosphate + H+ + Hexadecanoate (n-C16:0)  (periplasm)
   Genes: NP_273511.1

101. Lysophospholipase L1 (2-acylglycerophosphotidate, n-C16:0) (periplasm) (LPLIPAL1A160pp), EC 3.1.1.5
   1-hexadecanoyl-sn-glycerol 3-phosphate + H2O => Glycerol 3-phosphate + H+ + Hexadecanoate (n-C16:0)  (periplasm)
   Genes: NP_274679.1

102. Phospholipase A1 (phosphatidylglycerol, n-C16:0) (periplasm) (PLIPA1G160pp)
   H2O + Phosphatidylglycerol (dihexadecanoyl, n-C16:0) => 2-Acyl-sn-glycero-3-phosphoglycerol (n-C16:0) + H+ + Hexadecanoate (n-C16:0)  (periplasm)
   Genes: NP_273511.1

103. Phospholipase A2 (phosphatidylglycerol, n-C16:0) (periplasm) (PLIPA2G160pp)
   H2O + Phosphatidylglycerol (dihexadecanoyl, n-C16:0) => 1-Acyl-sn-glycero-3-phosphoglycerol (n-C16:0) + H+ + Hexadecanoate (n-C16:0)  (periplasm)
   Genes: NP_273511.1

104. Lysophospholipase L1 (2-acylglycerophosphoglycerol, n-C16:0) (periplasm) (LPLIPAL1G160pp)
   1-Acyl-sn-glycero-3-phosphoglycerol (n-C16:0) + H2O => Glycerophosphoglycerol + H+ + Hexadecanoate (n-C16:0)  (periplasm)
   Genes: NP_274679.1

105. Cardiolipin synthase (periplasmic, n-C16:1) (CLPNS161pp)
   2 Phosphatidylglycerol (dihexadec-9-enoyl, n-C16:1) <=> Cardiolipin (tetrahexadec-9-enoyl, n-C16:1) + Glycerol  (periplasm)
   Genes: NP_274446.1

106. Cardiolipin hydrolase (periplasm, n-C16:1) (CLPNH161pp)
   Cardiolipin (tetrahexadec-9-enoyl, n-C16:1) + H2O => H+ + 1,2-dihexadec-9-enoyl-sn-glycerol 3-phosphate + Phosphatidylglycerol (dihexadec-9-enoyl, n-C16:1)  (periplasm)

107. Phospholipase A2 (phosphatidate, n-C16:1) (periplasm) (PLIPA2A161pp)
   H2O + 1,2-dihexadec-9-enoyl-sn-glycerol 3-phosphate => 1-hexadec-9-enoyl-sn-glycerol 3-phosphate + H+ + Hexadecenoate (n-C16:1)  (periplasm)
   Genes: NP_273511.1

108. Lysophospholipase L1 (2-acylglycerophosphotidate, n-C16:1) (periplasm) (LPLIPAL1A161pp)
   1-hexadec-9-enoyl-sn-glycerol 3-phosphate + H2O => Glycerol 3-phosphate + H+ + Hexadecenoate (n-C16:1)  (periplasm)
   Genes: NP_274679.1

109. Phospholipase A1 (phosphatidylglycerol, n-C16:1) (periplasm) (PLIPA1G161pp)
   H2O + Phosphatidylglycerol (dihexadec-9-enoyl, n-C16:1) => 2-Acyl-sn-glycero-3-phosphoglycerol (n-C16:1) + H+ + Hexadecenoate (n-C16:1)  (periplasm)
   Genes: NP_273511.1

110. Phospholipase A2 (phosphatidylglycerol, n-C16:1) (periplasm) (PLIPA2G161pp)
   H2O + Phosphatidylglycerol (dihexadec-9-enoyl, n-C16:1) => 1-Acyl-sn-glycero-3-phosphoglycerol (n-C16:1) + H+ + Hexadecenoate (n-C16:1)  (periplasm)
   Genes: NP_273511.1

111. Lysophospholipase L1 (2-acylglycerophosphoglycerol, n-C16:1) (periplasm) (LPLIPAL1G161pp)
   1-Acyl-sn-glycero-3-phosphoglycerol (n-C16:1) + H2O => Glycerophosphoglycerol + H+ + Hexadecenoate (n-C16:1)  (periplasm)
   Genes: NP_274679.1

112. Cardiolipin synthase (periplasmic, n-C18:0) (CLPNS180pp)
   2 Phosphatidylglycerol (dioctadecanoyl, n-C18:0) <=> Cardiolipin (tetraoctadecanoyl, n-C18:0) + Glycerol  (periplasm)
   Genes: NP_274446.1

113. Cardiolipin hydrolase (periplasm, n-C18:0) (CLPNH180pp)
   Cardiolipin (tetraoctadecanoyl, n-C18:0) + H2O => H+ + 1,2-dioctadecanoyl-sn-glycerol 3-phosphate + Phosphatidylglycerol (dioctadecanoyl, n-C18:0)  (periplasm)

114. Phospholipase A2 (phosphatidate, n-C18:0) (periplasm) (PLIPA2A180pp), EC 3.1.1.4
   H2O + 1,2-dioctadecanoyl-sn-glycerol 3-phosphate => 1-octadecanoyl-sn-glycerol 3-phosphate + H+ + Octadecanoate (n-C18:0)  (periplasm)
   Genes: NP_273511.1

115. Lysophospholipase L1 (2-acylglycerophosphotidate, n-C18:0) (periplasm) (LPLIPAL1A180pp), EC 3.1.1.5
   1-octadecanoyl-sn-glycerol 3-phosphate + H2O => Glycerol 3-phosphate + H+ + Octadecanoate (n-C18:0)  (periplasm)
   Genes: NP_274679.1

116. Phospholipase A1 (phosphatidylglycerol, n-C18:0) (periplasm) (PLIPA1G180pp)
   H2O + Phosphatidylglycerol (dioctadecanoyl, n-C18:0) => 2-Acyl-sn-glycero-3-phosphoglycerol (n-C18:0) + H+ + Octadecanoate (n-C18:0)  (periplasm)
   Genes: NP_273511.1

117. Phospholipase A2 (phosphatidylglycerol, n-C18:0) (periplasm) (PLIPA2G180pp)
   H2O + Phosphatidylglycerol (dioctadecanoyl, n-C18:0) => 1-Acyl-sn-glycero-3-phosphoglycerol (n-C18:0) + H+ + Octadecanoate (n-C18:0)  (periplasm)
   Genes: NP_273511.1

118. Lysophospholipase L1 (2-acylglycerophosphoglycerol, n-C18:0) (periplasm) (LPLIPAL1G180pp)
   1-Acyl-sn-glycero-3-phosphoglycerol (n-C18:0) + H2O => Glycerophosphoglycerol + H+ + Octadecanoate (n-C18:0)  (periplasm)
   Genes: NP_274679.1

119. Cardiolipin synthase (periplasmic, n-C18:1) (CLPNS181pp)
   2 Phosphatidylglycerol (dioctadec-11-enoyl, n-C18:1) <=> Cardiolipin (tetraoctadec-11-enoyl, n-C18:1) + Glycerol  (periplasm)
   Genes: NP_274446.1

120. Cardiolipin hydrolase (periplasm, n-C18:1) (CLPNH181pp)
   Cardiolipin (tetraoctadec-11-enoyl, n-C18:1) + H2O => H+ + 1,2-dioctadec-11-enoyl-sn-glycerol 3-phosphate + Phosphatidylglycerol (dioctadec-11-enoyl, n-C18:1)  (periplasm)

121. Phospholipase A2 (phosphatidate, n-C18:1) (periplasm) (PLIPA2A181pp)
   H2O + 1,2-dioctadec-11-enoyl-sn-glycerol 3-phosphate => 1-octadec-11-enoyl-sn-glycerol 3-phosphate + H+ + Octadecenoate (n-C18:1)  (periplasm)
   Genes: NP_273511.1

122. Lysophospholipase L1 (2-acylglycerophosphotidate, n-C18:1) (periplasm) (LPLIPAL1A181pp)
   1-octadec-11-enoyl-sn-glycerol 3-phosphate + H2O => Glycerol 3-phosphate + H+ + Octadecenoate (n-C18:1)  (periplasm)
   Genes: NP_274679.1

123. Phospholipase A1 (phosphatidylglycerol, n-C18:1) (periplasm) (PLIPA1G181pp)
   H2O + Phosphatidylglycerol (dioctadec-11-enoyl, n-C18:1) => 2-Acyl-sn-glycero-3-phosphoglycerol (n-C18:1) + H+ + Octadecenoate (n-C18:1)  (periplasm)
   Genes: NP_273511.1

124. Phospholipase A2 (phosphatidylglycerol, n-C18:1) (periplasm) (PLIPA2G181pp)
   H2O + Phosphatidylglycerol (dioctadec-11-enoyl, n-C18:1) => 1-Acyl-sn-glycero-3-phosphoglycerol (n-C18:1) + H+ + Octadecenoate (n-C18:1)  (periplasm)
   Genes: NP_273511.1

125. Lysophospholipase L1 (2-acylglycerophosphoglycerol, n-C18:1) (periplasm) (LPLIPAL1G181pp)
   1-Acyl-sn-glycero-3-phosphoglycerol (n-C18:1) + H2O => Glycerophosphoglycerol + H+ + Octadecenoate (n-C18:1)  (periplasm)
   Genes: NP_274679.1

126. Phosphatidylglycerol phosphate phosphatase (periplasm, n-C16:0) (PGPP160pp), EC 3.1.3.27
   H2O + Phosphatidylglycerophosphate (dihexadecanoyl, n-C16:0) => Phosphatidylglycerol (dihexadecanoyl, n-C16:0) + Phosphate  (periplasm)
   Genes: NP_273435.1

127. Phosphatidylglycerol phosphate phosphatase (periplasm, n-C16:1) (PGPP161pp), EC 3.1.3.27
   H2O + Phosphatidylglycerophosphate (dihexadec-9-enoyl, n-C16:1) => Phosphatidylglycerol (dihexadec-9-enoyl, n-C16:1) + Phosphate  (periplasm)
   Genes: NP_273435.1

128. Phosphatidylglycerol phosphate phosphatase (periplasm, n-C18:0) (PGPP180pp), EC 3.1.3.27
   H2O + Phosphatidylglycerophosphate (dioctadecanoyl, n-C18:0) => Phosphatidylglycerol (dioctadecanoyl, n-C18:0) + Phosphate  (periplasm)
   Genes: NP_273435.1

129. Phosphatidylglycerol phosphate phosphatase (periplasm, n-C18:1) (PGPP181pp), EC 3.1.3.27
   H2O + Phosphatidylglycerophosphate (dioctadec-11-enoyl, n-C18:1) => Phosphatidylglycerol (dioctadec-11-enoyl, n-C18:1) + Phosphate  (periplasm)
   Genes: NP_273435.1

130. Phospholipase A1 (phosphatidylethanolamine, n-C12:0) (periplasm) (PLIPA1E120pp)
   H2O + Phosphatidylethanolamine (didodecanoyl, n-C12:0) => 2-Acyl-sn-glycero-3-phosphoethanolamine (n-C12:0) + Dodecanoate (n-C12:0) + H+  (periplasm)
   Genes: NP_273511.1

131. Phospholipase A1 (phosphatidylethanolamine, n-C14:0) (periplasm) (PLIPA1E140pp)
   H2O + Phosphatidylethanolamine (ditetradecanoyl, n-C14:0) => 2-Acyl-sn-glycero-3-phosphoethanolamine (n-C14:0) + H+ + Tetradecanoate (n-C14:0)  (periplasm)
   Genes: NP_273511.1

132. Phospholipase A1 (phosphatidylethanolamine, n-C14:1) (periplasm) (PLIPA1E141pp)
   H2O + Phosphatidylethanolamine (ditetradec-7-enoyl, n-C14:1) => 2-Acyl-sn-glycero-3-phosphoethanolamine (n-C14:1) + H+ + Tetradecenoate (n-C14:1)  (periplasm)
   Genes: NP_273511.1

133. Phospholipase A1 (phosphatidylethanolamine, n-C16:0) (periplasm) (PLIPA1E160pp), EC 3.1.1.32
   H2O + Phosphatidylethanolamine (dihexadecanoyl, n-C16:0) => 2-Acyl-sn-glycero-3-phosphoethanolamine (n-C16:0) + H+ + Hexadecanoate (n-C16:0)  (periplasm)
   Genes: NP_273511.1

134. Phospholipase A1 (phosphatidylethanolamine, n-C16:1) (periplasm) (PLIPA1E161pp)
   H2O + Phosphatidylethanolamine (dihexadec-9enoyl, n-C16:1) => 2-Acyl-sn-glycero-3-phosphoethanolamine (n-C16:1) + H+ + Hexadecenoate (n-C16:1)  (periplasm)
   Genes: NP_273511.1

135. Phospholipase A1 (phosphatidylethanolamine, n-C18:0) (periplasm) (PLIPA1E180pp), EC 3.1.1.32
   H2O + Phosphatidylethanolamine (dioctadecanoyl, n-C18:0) => 2-Acyl-sn-glycero-3-phosphoethanolamine (n-C18:0) + H+ + Octadecanoate (n-C18:0)  (periplasm)
   Genes: NP_273511.1

136. Phospholipase A1 (phosphatidylethanolamine, n-C18:1) (periplasm) (PLIPA1E181pp)
   H2O + Phosphatidylethanolamine (dioctadec-11-enoyl, n-C18:1) => 2-Acyl-sn-glycero-3-phosphoethanolamine (n-C18:1) + H+ + Octadecenoate (n-C18:1)  (periplasm)
   Genes: NP_273511.1

137. Phospholipase A2 (phosphatidate, n-C12:0) (periplasm) (PLIPA2A120pp), EC 3.1.1.4
   H2O + 1,2-didodecanoyl-sn-glycerol 3-phosphate => 1-dodecanoyl-sn-glycerol 3-phosphate + Dodecanoate (n-C12:0) + H+  (periplasm)
   Genes: NP_273511.1

138. Lysophospholipase L1 (2-acylglycerophosphotidate, n-C12:0) (periplasm) (LPLIPAL1A120pp), EC 3.1.1.5
   1-dodecanoyl-sn-glycerol 3-phosphate + H2O => Dodecanoate (n-C12:0) + Glycerol 3-phosphate + H+  (periplasm)
   Genes: NP_274679.1

139. Phospholipase A2 (phosphatidate, n-C14:0) (periplasm) (PLIPA2A140pp), EC 3.1.1.4
   H2O + 1,2-ditetradecanoyl-sn-glycerol 3-phosphate => 1-tetradecanoyl-sn-glycerol 3-phosphate + H+ + Tetradecanoate (n-C14:0)  (periplasm)
   Genes: NP_273511.1

140. Lysophospholipase L1 (2-acylglycerophosphotidate, n-C14:0) (periplasm) (LPLIPAL1A140pp), EC 3.1.1.5
   1-tetradecanoyl-sn-glycerol 3-phosphate + H2O => Glycerol 3-phosphate + H+ + Tetradecanoate (n-C14:0)  (periplasm)
   Genes: NP_274679.1

141. Phospholipase A2 (phosphatidylethanolamine, n-C12:0) (periplasm) (PLIPA2E120pp)
   H2O + Phosphatidylethanolamine (didodecanoyl, n-C12:0) => 1-Acyl-sn-glycero-3-phosphoethanolamine (n-C12:0) + Dodecanoate (n-C12:0) + H+  (periplasm)
   Genes: NP_273511.1

142. Lysophospholipase L1 (2-acylglycerophosphoethanolamine, n-C12:0) (periplasm) (LPLIPAL1E120pp)
   1-Acyl-sn-glycero-3-phosphoethanolamine (n-C12:0) + H2O => Dodecanoate (n-C12:0) + Sn-Glycero-3-phosphoethanolamine + H+  (periplasm)
   Genes: NP_274679.1

143. Phospholipase A2 (phosphatidylethanolamine, n-C14:0) (periplasm) (PLIPA2E140pp)
   H2O + Phosphatidylethanolamine (ditetradecanoyl, n-C14:0) => 1-Acyl-sn-glycero-3-phosphoethanolamine (n-C14:0) + H+ + Tetradecanoate (n-C14:0)  (periplasm)
   Genes: NP_273511.1

144. Lysophospholipase L1 (2-acylglycerophosphoethanolamine, n-C14:0) (periplasm) (LPLIPAL1E140pp)
   1-Acyl-sn-glycero-3-phosphoethanolamine (n-C14:0) + H2O => Sn-Glycero-3-phosphoethanolamine + H+ + Tetradecanoate (n-C14:0)  (periplasm)
   Genes: NP_274679.1

145. Phospholipase A2 (phosphatidylethanolamine, n-C14:1) (periplasm) (PLIPA2E141pp)
   H2O + Phosphatidylethanolamine (ditetradec-7-enoyl, n-C14:1) => 1-Acyl-sn-glycero-3-phosphoethanolamine (n-C14:1) + H+ + Tetradecenoate (n-C14:1)  (periplasm)
   Genes: NP_273511.1

146. Lysophospholipase L1 (2-acylglycerophosphoethanolamine, n-C14:1) (periplasm) (LPLIPAL1E141pp)
   1-Acyl-sn-glycero-3-phosphoethanolamine (n-C14:1) + H2O => Sn-Glycero-3-phosphoethanolamine + H+ + Tetradecenoate (n-C14:1)  (periplasm)
   Genes: NP_274679.1

147. Phospholipase A2 (phosphatidylethanolamine, n-C16:0) (periplasm) (PLIPA2E160pp)
   H2O + Phosphatidylethanolamine (dihexadecanoyl, n-C16:0) => 1-Acyl-sn-glycero-3-phosphoethanolamine (n-C16:0) + H+ + Hexadecanoate (n-C16:0)  (periplasm)
   Genes: NP_273511.1

148. Lysophospholipase L1 (2-acylglycerophosphoethanolamine, n-C16:0) (periplasm) (LPLIPAL1E160pp)
   1-Acyl-sn-glycero-3-phosphoethanolamine (n-C16:0) + H2O => Sn-Glycero-3-phosphoethanolamine + H+ + Hexadecanoate (n-C16:0)  (periplasm)
   Genes: NP_274679.1

149. Phospholipase A2 (phosphatidylethanolamine, n-C16:1) (periplasm) (PLIPA2E161pp)
   H2O + Phosphatidylethanolamine (dihexadec-9enoyl, n-C16:1) => 1-Acyl-sn-glycero-3-phosphoethanolamine (n-C16:1) + H+ + Hexadecenoate (n-C16:1)  (periplasm)
   Genes: NP_273511.1

150. Lysophospholipase L1 (2-acylglycerophosphoethanolamine, n-C16:1) (periplasm) (LPLIPAL1E161pp)
   1-Acyl-sn-glycero-3-phosphoethanolamine (n-C16:1) + H2O => Sn-Glycero-3-phosphoethanolamine + H+ + Hexadecenoate (n-C16:1)  (periplasm)
   Genes: NP_274679.1

151. Phospholipase A2 (phosphatidylethanolamine, n-C18:0) (periplasm) (PLIPA2E180pp)
   H2O + Phosphatidylethanolamine (dioctadecanoyl, n-C18:0) => 1-Acyl-sn-glycero-3-phosphoethanolamine (n-C18:0) + H+ + Octadecanoate (n-C18:0)  (periplasm)
   Genes: NP_273511.1

152. Lysophospholipase L1 (2-acylglycerophosphoethanolamine, n-C18:0) (periplasm) (LPLIPAL1E180pp)
   1-Acyl-sn-glycero-3-phosphoethanolamine (n-C18:0) + H2O => Sn-Glycero-3-phosphoethanolamine + H+ + Octadecanoate (n-C18:0)  (periplasm)
   Genes: NP_274679.1

153. Phospholipase A2 (phosphatidylethanolamine, n-C18:1) (periplasm) (PLIPA2E181pp)
   H2O + Phosphatidylethanolamine (dioctadec-11-enoyl, n-C18:1) => 1-Acyl-sn-glycero-3-phosphoethanolamine (n-C18:1) + H+ + Octadecenoate (n-C18:1)  (periplasm)
   Genes: NP_273511.1

154. Lysophospholipase L1 (2-acylglycerophosphoethanolamine, n-C18:1) (periplasm) (LPLIPAL1E181pp)
   1-Acyl-sn-glycero-3-phosphoethanolamine (n-C18:1) + H2O => Sn-Glycero-3-phosphoethanolamine + H+ + Octadecenoate (n-C18:1)  (periplasm)
   Genes: NP_274679.1

155. Glycerol-3-phosphate acyltransferase (C12:0) (G3PAT120), EC 2.3.1.15
   Dodecanoyl-ACP (n-C12:0ACP) + Glycerol 3-phosphate => 1-dodecanoyl-sn-glycerol 3-phosphate + Acyl carrier protein  (cytosol)
   Genes: NP_274907.1

156. Glycerol-3-phosphate acyltransferase (C14:0) (G3PAT140), EC 2.3.1.15
   Glycerol 3-phosphate + Myristoyl-ACP (n-C14:0ACP) => 1-tetradecanoyl-sn-glycerol 3-phosphate + Acyl carrier protein  (cytosol)
   Genes: NP_274907.1

157. Glycerol-3-phosphate acyltransferase (C16:0) (G3PAT160), EC 2.3.1.15
   Glycerol 3-phosphate + Palmitoyl-ACP (n-C16:0ACP) => 1-hexadecanoyl-sn-glycerol 3-phosphate + Acyl carrier protein  (cytosol)
   Genes: NP_274907.1

158. Glycerol-3-phosphate acyltransferase (C16:1) (G3PAT161), EC 2.3.1.15
   Glycerol 3-phosphate + Cis-hexadec-9-enoyl-[acyl-carrier protein] (n-C16:1) => 1-hexadec-9-enoyl-sn-glycerol 3-phosphate + Acyl carrier protein  (cytosol)
   Genes: NP_274907.1

159. Glycerol-3-phosphate acyltransferase (C18:0) (G3PAT180), EC 2.3.1.15
   Glycerol 3-phosphate + Octadecanoyl-ACP (n-C18:0ACP) => 1-octadecanoyl-sn-glycerol 3-phosphate + Acyl carrier protein  (cytosol)
   Genes: NP_274907.1

160. Glycerol-3-phosphate acyltransferase (C18:1) (G3PAT181), EC 2.3.1.15
   Glycerol 3-phosphate + Cis-octadec-11-enoyl-[acyl-carrier protein] (n-C18:1) => 1-octadec-11-enoyl-sn-glycerol 3-phosphate + Acyl carrier protein  (cytosol)
   Genes: NP_274907.1

161. Glycerol-3-phosphate dehydrogenase (NAD) (G3PD1), EC 1.1.1.94
   Glycerol 3-phosphate + Nicotinamide adenine dinucleotide <=> Dihydroxyacetone phosphate + H+ + Nicotinamide adenine dinucleotide - reduced  (cytosol)
   Genes: NP_275050.1

162. Glycerol-3-phosphate dehydrogenase (NADP) (G3PD2_1), EC 1.1.1.94
   Dihydroxyacetone phosphate + H+ + Nicotinamide adenine dinucleotide phosphate - reduced => Glycerol 3-phosphate + Nicotinamide adenine dinucleotide phosphate  (cytosol)
   Genes: NP_275050.1